Tyrosine, Tryptophan, and Phenylalanine Metabolism in an organism or community that the file does not name
Subsystem of 241209_NGAM_coef_update_GAM (AzizBenA/iABA974_SoF1_GEM), a genome-scale metabolic model of an organism or community that the file does not name. It holds 23 reactions and 28 genes.
The model file names no subsystems; reactions are grouped by the subsystem or pathway that their identifiers have in BiGG, VMH, KEGG or MetaCyc, so a group may be only a fragment of its pathway.

1. Amidase, EC 3.5.1.11, 3.5.1.4
   H2O + 2 Phenylacetamide → Ammonium + Phenylacetic acid  (cytosol)
   Genes: AAFOLC_08440 or AAFOLC_11030
   KEGG R02540; MetaNetX MNXR95813

2. 3-deoxy-D-arabino-heptulosonate 7-phosphate synthetase, EC 2.5.1.54
   D-Erythrose 4-phosphate + H2O + Phosphoenolpyruvate → 2-Dehydro-3-deoxy-D-arabino-heptonate 7-phosphate + Phosphate  (cytosol)
   Genes: AAFOLC_09835
   Rhea 14717, 14718; KEGG R01826; MetaNetX MNXR97218

3. 3-dehydroquinate synthase, EC 4.2.3.4
   2-Dehydro-3-deoxy-D-arabino-heptonate 7-phosphate → 3-Dehydroquinate + Phosphate  (cytosol)
   Genes: AAFOLC_06065
   Rhea 21968, 21969; KEGG R03083; MetaNetX MNXR97447

4. 3-dehydroquinate dehydratase, irreversible, EC 4.2.1.10
   3-Dehydroquinate → 3-Dehydroshikimate + H2O  (cytosol)
   Genes: AAFOLC_03500 or AAFOLC_08435
   Rhea 21096, 21097; KEGG R03084; MetaNetX MNXR97449

5. Shikimate dehydrogenase, EC 1.1.1.25, 1.1.1.282
   3-Dehydroshikimate + H+ + NADPH ⇌ NADP+ + Shikimate  (cytosol)
   Genes: AAFOLC_03300
   Rhea 17737, 17738; KEGG R02413; MetaNetX MNXR104378

6. Shikimate kinase, EC 2.7.1.71
   ATP + Shikimate → ADP + H+ + Shikimate 5-phosphate  (cytosol)
   Genes: AAFOLC_06060
   Rhea 13121, 13122; KEGG R02412; MetaNetX MNXR104379

7. 3-phosphoshikimate 1-carboxyvinyltransferase, EC 2.5.1.19
   Phosphoenolpyruvate + Shikimate 5-phosphate ⇌ 5-O-(1-Carboxyvinyl)-3-phosphoshikimate + Phosphate  (cytosol)
   Genes: AAFOLC_19250
   Rhea 21256, 21257; KEGG R03460; MetaNetX MNXR103226

8. Chorismate synthase, EC 4.2.3.5
   5-O-(1-Carboxyvinyl)-3-phosphoshikimate → Chorismate + Phosphate  (cytosol)
   Genes: AAFOLC_17240
   Rhea 21020, 21021; KEGG R01714; MetaNetX MNXR96709

9. Anthranilate synthase, EC 4.1.3.27
   Chorismate + L-Glutamine → Anthranilate + L-Glutamate + H+ + Pyruvate  (cytosol)
   Genes: AAFOLC_14980 or (AAFOLC_14975 and AAFOLC_14980)
   Rhea 21732, 21733; KEGG R00986; MetaNetX MNXR95843

10. Anthranilate phosphoribosyltransferase, EC 2.4.2.18
   Anthranilate + 5-Phospho-alpha-D-ribose 1-diphosphate → Diphosphate + N-(5-Phospho-D-ribosyl)anthranilate  (cytosol)
   Genes: AAFOLC_14985
   Rhea 11768, 11769; KEGG R01073; MetaNetX MNXR95842

11. Phosphoribosylanthranilate isomerase (irreversible), EC 5.3.1.24
   N-(5-Phospho-D-ribosyl)anthranilate → 1-(2-Carboxyphenylamino)-1-deoxy-D-ribulose 5-phosphate  (cytosol)
   Genes: AAFOLC_22500
   Rhea 21540, 21541; KEGG R03509; MetaNetX MNXR103156

12. Indole-3-glycerol-phosphate synthase, EC 4.1.1.48
   1-(2-Carboxyphenylamino)-1-deoxy-D-ribulose 5-phosphate + H+ → C'-(3-Indolyl)-glycerol 3-phosphate + CO2 + H2O  (cytosol)
   Genes: AAFOLC_14990
   Rhea 23476, 23477; KEGG R03508; MetaNetX MNXR100814

13. Tryptophan synthase (indoleglycerol phosphate), EC 4.2.1.20
   C'-(3-Indolyl)-glycerol 3-phosphate + L-Serine → Glyceraldehyde 3-phosphate + H2O + L-Tryptophan  (cytosol)
   Genes: AAFOLC_22495
   Rhea 10532, 10533; KEGG R02722; MetaNetX MNXR104343

14. Tryptophan synthase (indoleglycerol phosphate), EC 4.1.2.8, 4.2.1.20
   C'-(3-Indolyl)-glycerol 3-phosphate → Glyceraldehyde 3-phosphate + Indole  (cytosol)
   Genes: AAFOLC_22485 and AAFOLC_22495
   Rhea 14081, 14082; KEGG R02340; MetaNetX MNXR99889

15. Tryptophan synthase (indole), EC 4.2.1.122, 4.2.1.20
   Indole + L-Serine → H2O + L-Tryptophan  (cytosol)
   Genes: AAFOLC_22495 or (AAFOLC_22485 and AAFOLC_22495)
   Rhea 26434, 26435; KEGG R00674; MetaNetX MNXR104946

16. Phenylalanine transaminase, EC 2.6.1.1, 2.6.1.5, 2.6.1.57, 2.6.1.9
   2-Oxoglutarate + L-Phenylalanine ⇌ L-Glutamate + Phenylpyruvate  (cytosol)
   Genes: AAFOLC_03665 or AAFOLC_04000 or AAFOLC_05145 or AAFOLC_05700 or AAFOLC_09940 or AAFOLC_10975
   Rhea 25152, 25153; KEGG R00694; MetaNetX MNXR126234

17. Tyrosine transaminase, EC 2.6.1.1, 2.6.1.5, 2.6.1.57, 2.6.1.9
   2-Oxoglutarate + L-Tyrosine ⇌ 3-(4-Hydroxyphenyl)pyruvate + L-Glutamate  (cytosol)
   Genes: AAFOLC_03665 or AAFOLC_04000 or AAFOLC_05145 or AAFOLC_05700 or AAFOLC_09940 or AAFOLC_10975
   Rhea 15093, 15094; KEGG R00734; MetaNetX MNXR105000

18. Tyrosine transaminase  irreversible, EC 2.6.1.1, 2.6.1.5, 2.6.1.57, 2.6.1.9
   3-(4-Hydroxyphenyl)pyruvate + L-Glutamate → 2-Oxoglutarate + L-Tyrosine  (cytosol)
   Genes: AAFOLC_09940
   Rhea 15093, 15094; KEGG R00734; MetaNetX MNXR105000

19. Chorismate mutase, EC 5.4.99.5
   Chorismate → Prephenate  (cytosol)
   Genes: AAFOLC_03595
   Rhea 13897, 13898; KEGG R01715; MetaNetX MNXR96708

20. Prephenate dehydrogenase, EC 1.3.1.12
   NAD+ + Prephenate → 3-(4-Hydroxyphenyl)pyruvate + CO2 + NADH  (cytosol)
   Genes: AAFOLC_05150 or AAFOLC_19250
   Rhea 13869, 13870; KEGG R01728; MetaNetX MNXR103121

21. Prephenate dehydratase, EC 4.2.1.51, 4.2.1.91
   H+ + Prephenate → CO2 + H2O + Phenylpyruvate  (cytosol)
   Genes: AAFOLC_03595
   Rhea 21648, 21649; KEGG R01373; MetaNetX MNXR126086

22. Indole 3 pyruvate decarboxylase, EC 4.1.1.43, 4.1.1.74
   H+ + Indolepyruvate ⇌ CO2 + Indole 3 acetaldehyde  (cytosol)
   Rhea 18017, 18018; KEGG R01974; MetaNetX MNXR100837

23. Aldehyde dehydrogenase  indole 3 acetaldehyde  NADP, EC 1.2.1.5
   H2O + Indole 3 acetaldehyde + NADP+ → 2 H+ + Indole 3 acetate + NADPH  (cytosol)
   Genes: AAFOLC_02270 or AAFOLC_16815 or AAFOLC_20965
   MetaNetX MNXR95746

Genes: AAFOLC_02270, AAFOLC_16815, AAFOLC_20965, AAFOLC_08440, AAFOLC_11030, AAFOLC_14985, AAFOLC_14980, AAFOLC_14975, AAFOLC_03595, AAFOLC_17240, AAFOLC_09835, AAFOLC_06065, AAFOLC_03500, AAFOLC_08435, AAFOLC_14990, AAFOLC_03665, AAFOLC_04000, AAFOLC_05145, AAFOLC_05700, AAFOLC_09940, AAFOLC_10975, AAFOLC_05150, AAFOLC_19250, AAFOLC_22500, AAFOLC_03300, AAFOLC_06060, AAFOLC_22495, AAFOLC_22485